Path2Models BMID000000140533: Glyoxylate and dicarboxylate metabolism
Organism: Pyrococcus sp. (strain NA2)
13 reactions and 12 genes.
The model assigns no subsystems; reactions are grouped by the KEGG pathway of their KEGG reaction, so a group may be only a fragment of its pathway. Arrows are two-way because the pipeline did not curate directions.

1. isocitrate hydro-lyase (cis-aconitate-forming), EC 4.2.1.3
   H2O + cis-aconitate(3-) <=> isocitrate(3-)  (intracellular)
   Genes: acnA [PNA2_1607]
   KEGG R01900

2. citrate hydro-lyase (cis-aconitate-forming), EC 4.2.1.3, 4.2.1.4
   H2O + cis-aconitate(3-) <=> citrate  (intracellular)
   Genes: acnA [PNA2_1607]
   KEGG R01325

3. acetyl-CoA:oxaloacetate C-acetyltransferase (thioester-hydrolysing), EC 2.3.3.1, 2.3.3.3, 4.1.3.7
   H2O + acetyl-CoA(4-) + oxaloacetate <=> H(+) + CoA + citrate  (intracellular)
   Genes: PNA2_RS08150 [PNA2_1609]
   KEGG R00351

4. Acetyl-CoA:acetyl-CoA C-acetyltransferase, EC 2.3.1.16, 2.3.1.9
   CoA + acetoacetyl-CoA(4-) <=> 2 acetyl-CoA(4-)  (intracellular)
   Genes: PNA2_RS06545 [PNA2_1290]
   KEGG R00238

5. L-Glutamate:ammonia ligase (ADP-forming), EC 6.3.1.2
   H(+) + L-glutamine zwitterion + ADP + phosphate <=> NH4(+) + ATP + L-glutamate  (intracellular)
   Genes: glnA [PNA2_0970]
   KEGG R00253

6. glycine synthase, EC 1.4.4.2, 1.8.1.4, 2.1.2.10
   glycine + (6S)-5,6,7,8-tetrahydrofolate + NAD(+) <=> NADH(2-) + CO(2) + NH4(+) + (6R)-5,10-methylenetetrahydrofolate  (intracellular)
   Genes: gcvH [PNA2_1896] or gcvT [PNA2_1772]
   KEGG R01221

7. Formate:NAD+ oxidoreductase, EC 1.2.1.2
   formate + NAD(+) <=> NADH(2-) + CO(2)  (intracellular)
   Genes: fdhF [PNA2_1925]
   KEGG R00519

8. 5,10-Methylenetetrahydrofolate:glycine hydroxymethyltransferase, EC 2.1.2.1
   (6R)-5,10-methylenetetrahydrofolate + H2O + glycine <=> L-serine + (6S)-5,6,7,8-tetrahydrofolate  (intracellular)
   Genes: glyA [PNA2_0242] or gcvT [PNA2_1772]
   KEGG R00945

9. L-Serine:glyoxylate aminotransferase, EC 2.6.1.45
   L-serine + glyoxylate <=> glycine + 3-hydroxypyruvate  (intracellular)
   Genes: glyA [PNA2_0242]
   KEGG R00588

10. (R)-Methylmalonyl-CoA CoA-carbonylmutase, EC 5.4.99.2
   succinyl-CoA(5-) <=> (R)-methylmalonyl-CoA(5-)  (intracellular)
   Genes: PNA2_RS04025 [PNA2_0790] or PNA2_RS09535 [PNA2_1880]
   KEGG R00833

11. Methylmalonyl-CoA epimerase, EC 5.1.99.1
   (R)-methylmalonyl-CoA(5-) <=> (S)-methylmalonyl-CoA(5-)  (intracellular)
   Genes: mce [PNA2_0788]
   KEGG R02765

12. D-Ribulose 1,5-bisphosphate oxygenase, EC 4.1.1.-, 4.1.1.39
   2 H(+) + 3-phospho-D-glycerate + 2-phosphonatoglycolate(3-) <=> D-ribulose 1,5-bisphosphate(4-) + dioxygen  (intracellular)
   Genes: rbcL [PNA2_1620]
   KEGG R03140

13. (2S)-ethylmalonyl-CoA epimerase, EC 5.1.99.1
   (2S)-ethylmalonyl-CoA <=> (S)-ethylmalonyl-CoA  (intracellular)
   Genes: mce [PNA2_0788]
   KEGG R09979

Genes: acnA, PNA2_RS08150, PNA2_RS06545, glnA, glyA, gcvT, PNA2_RS04025, PNA2_RS09535, mce, fdhF, rbcL, gcvH